Lactobacillus gallinarum strain An119 (Tjmoutinho/Lactobacillus): Terpenoid backbone biosynthesis
Organism: Lactobacillus gallinarum
9 reactions and 8 genes.
The model file names no subsystems; reactions are grouped by the subsystem or pathway that their identifiers have in BiGG, VMH, KEGG or MetaCyc, so a group may be only a fragment of its pathway.

1. ATP:(R)-mevalonate 5-phosphotransferase, EC 2.7.1.36
   ATP + Mevalonic acid ⇌ ADP + H+ + 5-phosphomevalonate  (cytosol)
   Genes: 52242_._6_._peg_._1051 or 52242_._6_._peg_._354

2. ATP:(R)-5-phosphomevalonate phosphotransferase, EC 2.7.4.2
   ATP + H+ + 5-phosphomevalonate ⇌ ADP + 5-diphosphomevalonate  (cytosol)
   Genes: 52242_._6_._peg_._1049

3. ATP:(R)-5-diphosphomevalonate carboxy-lyase (adding ATP; isopentenyl-diphosphate-forming), EC 4.1.1.33
   ATP + 5-diphosphomevalonate → ADP + Phosphate + CO2 + Isopentenyldiphosphate  (cytosol)
   Genes: 52242_._6_._peg_._1050

4. Isopentenyl-diphosphate delta3-delta2-isomerase, EC 5.3.3.2
   Isopentenyldiphosphate ⇌ DMAPP  (cytosol)
   Genes: 52242_._6_._peg_._1048

5. Dimethylallyl-diphosphate:isopentenyl-diphosphate, EC 2.5.1.1
   Isopentenyldiphosphate + DMAPP → PPi + H+ + Geranyldiphosphate  (cytosol)
   Genes: 52242_._6_._peg_._797

6. Geranyl-diphosphate:isopentenyl-diphosphate geranyltrans-transferase, EC 2.5.1.10
   Isopentenyldiphosphate + Geranyldiphosphate → PPi + H+ + Farnesyldiphosphate  (cytosol)
   Genes: 52242_._6_._peg_._797 or 52242_._6_._peg_._797

7. Undecaprenyl diphosphate synthase, EC 2.5.1.31
   8 Isopentenyldiphosphate + Farnesyldiphosphate ⇌ 8 PPi + 8 H+ + Bactoprenyl diphosphate  (cytosol)
   Genes: 52242_._6_._peg_._698

8. (2E,6E)-farnesyl-diphosphate:isopentenyl-diphosphate farnesyltranstransferase (adding 3 isopentenyl units), EC 2.5.1.83
   3 Isopentenyldiphosphate + Farnesyldiphosphate → 3 PPi + 3 H+ + all-trans-Hexaprenyl diphosphate  (cytosol)

9. (R)-Mevalonate:NAD+ oxidoreductase (CoA-acetylating), EC 1.1.1.88
   2 NAD + CoA + Mevalonic acid ⇌ 2 NADH + 2 H+ + HMG-CoA  (cytosol)
   Genes: 52242_._6_._peg_._126

Genes: 52242_._6_._peg_._1048, 52242_._6_._peg_._1050, 52242_._6_._peg_._1051, 52242_._6_._peg_._354, 52242_._6_._peg_._126, 52242_._6_._peg_._797, 52242_._6_._peg_._1049, 52242_._6_._peg_._698